One subsystem of AGORA2 Staphylococcus aureus M1126, a genome-scale metabolic model of Staphylococcus aureus M1126, version 2.01: 4 reactions and 5 genes.

1. 8-amino-7-oxononanoate synthase, EC 2.3.1.47
   L-alanine + H+ + Pimeloyl-CoA ⇌ 8-Amino-7-oxononanoate + CO2 + CoA  (cytosol)

2. adenosylmethionine-8-amino-7-oxononanoate transaminase, EC 2.6.1.62
   8-Amino-7-oxononanoate + S-Adenosyl-L-methionine ⇌ S-Adenosyl-4-methylthio-2-oxobutanoate + 7,8-Diaminononanoate  (cytosol)
   Genes: 1169266.3.2279.peg

3. biotin-carboxyl-carrier-protein:carbon-dioxide ligase (ADP-forming)
   Holocarboxylase (biotin covalent bound to Lys residue of apoC) + ATP + Bicarbonate → ADP + Carboxybiotin-carboxyl-carrier protein + H+ + phosphate  (cytosol)
   Genes: unknown gene and WW7_RS10990 and WW7_RS10645 and WW7_RS10995

4. Biotin synthase, EC 2.8.1.6
   S-Adenosyl-L-methionine + Dethiobiotin + Sulfur → Biotin + 5-Deoxyadenosine + H+ + L-methionine  (cytosol)
   Genes: 1169266.3.2278.peg

Subsystem: Biotin metabolism